# Cardiolipin Biosynthesis CL(13:0/a-13:0/i-13:0/14:0) (PW197964)

Organism: Homo sapiens
Category: Metabolic

## Summary
Cardiolipin (CL) is an important component of the inner mitochondrial membrane where it constitutes about 20% of the total lipid composition. It is essential for the optimal function of numerous enzymes that are involved in mitochondrial energy metabolism (Wikipedia). Cardiolipin biosynthesis occurs mainly in the mitochondria, but there also exists an alternative synthesis route for CDP-diacylglycerol that takes place in the endoplasmic reticulum. This second route may supplement this pathway. All membrane-localized enzymes are coloured dark green in the image. First, dihydroxyacetone phosphate (or glycerone phosphate) from glycolysis is used by the cytosolic enzyme glycerol-3-phosphate dehydrogenase [NAD(+)] to synthesize sn-glycerol 3-phosphate. Second, the mitochondrial outer membrane enzyme glycerol-3-phosphate acyltransferase esterifies an acyl-group to the sn-1 position of sn-glycerol 3-phosphate to form 1-acyl-sn-glycerol 3-phosphate (lysophosphatidic acid or LPA). Third, the enzyme 1-acyl-sn-glycerol-3-phosphate acyltransferase converts LPA into phosphatidic acid (PA or 1,2-diacyl-sn-glycerol 3-phosphate) by esterifying an acyl-group to the sn-2 position of the glycerol backbone. PA is then transferred to the inner mitochondrial membrane to continue cardiolipin synthesis. Fourth, magnesium-dependent phosphatidate cytidylyltransferase catalyzes the conversion of PA into CDP-diacylglycerol. Fifth, CDP-diacylglycerol--glycerol-3-phosphate 3-phosphatidyltransferase synthesizes phosphatidylglycerophosphate (PGP). Sixth, phosphatidylglycerophosphatase and protein-tyrosine phosphatase dephosphorylates PGP to form phosphatidylglycerol (PG). Last, cardiolipin synthase catalyzes the synthesis of cardiolipin by transferring a phosphatidyl group from a second CDP-diacylglycerol to PG. It requires a divalent metal cation cofactor.

## Reactions among these elements
1. Dihydroxyacetone phosphate + NADH => Glycerol 3-phosphate + NAD; catalyst: Glycerol-3-phosphate dehydrogenase [NAD(+)], cytoplasmic (GPD1)

## Proteins
Glycerol-3-phosphate dehydrogenase [NAD(+)], cytoplasmic (GPD1, P21695); 1-Acyl-sn-glycerol-3-phosphate acyltransferase epsilon (AGPAT5, Q9NUQ2); Phosphatidate cytidylyltransferase 2 (CDS2, O95674); CDP-diacylglycerol--glycerol-3-phosphate 3-phosphatidyltransferase, mitochondrial (PGS1, Q32NB8); Phosphatidylglycerophosphatase and protein-tyrosine phosphatase 1 (PTPMT1, Q8WUK0); Cardiolipin synthase (CRLS1, Q9UJA2); Glycerol-3-phosphate acyltransferase

## Genes in the diagram
GPAM

## Metabolites
Anteisotridecanoyl-CoA; Coenzyme A; Cytidine monophosphate; Cytidine triphosphate; Dihydroxyacetone phosphate; Glycerol 3-phosphate; Hydrogen Ion; NAD; NADH; PG(16:0/16:0); Phosphate; Pyrophosphate; Tridecanoyl-CoA; Water

## References
PMID 16678169, PMID 21173190, PMID 22409430, PMID 16460752